Terpenoid backbone biosynthesis in an organism or community that the file does not name
Subsystem of bin_38 (msysbio/microbetag), a genome-scale metabolic model of an organism or community that the file does not name. It holds 11 reactions and 7 genes.
The model file names no subsystems; reactions are grouped by the subsystem or pathway that their identifiers have in BiGG, VMH, KEGG or MetaCyc, so a group may be only a fragment of its pathway.

1. 1-Deoxy-D-xylulose-5-phosphate isomeroreductase (rxn03958_c0), EC 1.1.1.267
   2-C-methyl-D-erythritol4-phosphate + NADP ⇌ NADPH + H+ + 1-deoxy-D-xylulose5-phosphate  (cytosol)
   Genes: bin_38.peg.2593

2. CTP: 2-C-Methyl-D-erythritol 4-phosphate cytidylyltransferase (rxn03907_c0), EC 2.7.7.60
   CTP + 2-C-methyl-D-erythritol4-phosphate → PPi + 4--cytidine5-diphospho-2-C-methyl-D-erythritol  (cytosol)
   Genes: bin_38.peg.201

3. ATP:4-(Cytidine 5'-diphospho)-2-C-methyl-D-erythritol 2-phosphotransferase (rxn03908_c0), EC 2.7.1.148
   4--cytidine5-diphospho-2-C-methyl-D-erythritol + ATP → ADP + H+ + 2-phospho-4--cytidine5-diphospho-2-C-methyl-D-erythritol  (cytosol)
   Genes: bin_38.peg.3061

4. 2-Phospho-4-(cytidine 5'-diphospho)-2-C-methyl-D-erythritol CMP-lyase (cyclizing) (rxn03910_c0), EC 4.6.1.12
   2-phospho-4--cytidine5-diphospho-2-C-methyl-D-erythritol ⇌ 2-C-methyl-D-erythritol2-4-cyclodiphosphate + CMP  (cytosol)
   Genes: bin_38.peg.200

5. (E)-4-hydroxy-3-methylbut-2-en-1-yl-diphosphate:oxidized ferredoxinoxidoreductase (hydrating) (rxn14070_c0), EC 1.17.7.1
   2 H+ + 2-C-methyl-D-erythritol2-4-cyclodiphosphate + 2 Reducedferredoxin → H2O + 1-Hydroxy-2-methyl-2-butenyl 4-diphosphate + 2 Oxidizedferredoxin  (cytosol)

6. 1-hydroxy-2-methyl-2-(E)-butenyl 4-diphosphate reductase (dmpp) (rxn08352_c0), EC 1.17.1.2
   1-Hydroxy-2-methyl-2-butenyl 4-diphosphate + NADH + H+ → DMAPP + H2O + NAD  (cytosol)
   Genes: bin_38.peg.426

7. Dimethylallyl-diphosphate:isopentenyl-diphosphate (rxn01213_c0), EC 2.5.1.1
   Isopentenyldiphosphate + DMAPP → PPi + H+ + Geranyldiphosphate  (cytosol)

8. Geranyl-diphosphate:isopentenyl-diphosphate geranyltrans-transferase (rxn01466_c0), EC 2.5.1.10
   Geranyldiphosphate + Isopentenyldiphosphate → PPi + H+ + Farnesyldiphosphate  (cytosol)
   Genes: bin_38.peg.2502

9. (2E,6E)-farnesyl-diphosphate:isopentenyl-diphosphate farnesyltranstransferase (adding 5 isopentenyl units) (rxn09037_c0), EC 2.5.1.90
   5 Isopentenyldiphosphate + Farnesyldiphosphate → 5 PPi + 5 H+ + Farnesylfarnesylgeraniol  (cytosol)
   Genes: bin_38.peg.494

10. isopentenyl-diphosphate:NAD(P)+ oxidoreductase (rxn04113_c0), EC 1.17.1.2
   NADPH + H+ + 1-Hydroxy-2-methyl-2-butenyl 4-diphosphate → H2O + NADP + Isopentenyldiphosphate  (cytosol)
   Genes: bin_38.peg.426

11. (2E,6E)-farnesyl-diphosphate:isopentenyl-diphosphate cistransferase (adding 8 isopentenyl units) (rxn04308_c0), EC 2.5.1.31
   7 Isopentenyldiphosphate + trans,trans,cis-Geranylgeranyl diphosphate → 7 PPi + 7 H+ + Bactoprenyl diphosphate  (cytosol)